Cell Envelope Biosynthesis in Clostridium botulinum BKT015925
Subsystem of EMBL GEMs Clostridium botulinum BKT015925, a genome-scale metabolic model of Clostridium botulinum BKT015925. It holds 86 reactions and 35 genes.
The model file names no subsystems; reactions are grouped by the subsystem or pathway that their identifiers have in BiGG, VMH, KEGG or MetaCyc, so a group may be only a fragment of its pathway.

reaction | equation | compartment | EC | gene rule | PMID
3OAR40: 3-oxoacyl-[acyl-carrier-protein] reductase (n-C4:0) | Acetoacetyl-ACP + H+ + Nicotinamide adenine dinucleotide phosphate - reduced <-> (3R)-3-Hydroxyacyl-[acyl-carrier protein] + Nicotinamide adenine dinucleotide phosphate | cytosol | 1.1.1.100 | WP_013724282.1 or WP_013725835.1 | -
3HAD40: 3-hydroxyacyl-[acyl-carrier-protein] dehydratase (n-C4:0) | (3R)-3-Hydroxyacyl-[acyl-carrier protein] -> But-2-enoyl-[acyl-carrier protein] + H2O | cytosol | 4.2.1.58 | WP_013724285.1 | -
EAR40x: Enoyl-[acyl-carrier-protein] reductase (NADH) (n-C4:0) | But-2-enoyl-[acyl-carrier protein] + H+ + Nicotinamide adenine dinucleotide - reduced -> Butyryl-ACP (n-C4:0ACP) + Nicotinamide adenine dinucleotide | cytosol | 2.3.1.- | WP_013724280.1 | -
3OAS60: 3-oxoacyl-[acyl-carrier-protein] synthase (n-C6:0) | Butyryl-ACP (n-C4:0ACP) + H+ + Malonyl-[acyl-carrier protein] -> 3-Oxohexanoyl-[acyl-carrier protein] + Acyl carrier protein + CO2 | cytosol | 2.3.1.86 | WP_013724283.1 or WP_039240634.1 | -
3OAR60: 3-oxoacyl-[acyl-carrier-protein] reductase (n-C6:0) | 3-Oxohexanoyl-[acyl-carrier protein] + H+ + Nicotinamide adenine dinucleotide phosphate - reduced <-> (R)-3-Hydroxyhexanoyl-[acyl-carrier protein] + Nicotinamide adenine dinucleotide phosphate | cytosol | 2.3.1.86 | WP_013724282.1 or WP_013725835.1 | -
3HAD60: 3-hydroxyacyl-[acyl-carrier-protein] dehydratase (n-C6:0) | (R)-3-Hydroxyhexanoyl-[acyl-carrier protein] -> H2O + Trans-Hex-2-enoyl-[acyl-carrier protein] | cytosol | 4.2.1.59 | WP_013724285.1 | -
EAR60x: Enoyl-[acyl-carrier-protein] reductase (NADH) (n-C6:0) | H+ + Nicotinamide adenine dinucleotide - reduced + Trans-Hex-2-enoyl-[acyl-carrier protein] -> Hexanoyl-ACP (n-C6:0ACP) + Nicotinamide adenine dinucleotide | cytosol | 2.3.1.- | WP_013724280.1 | -
3OAS80: 3-oxoacyl-[acyl-carrier-protein] synthase (n-C8:0) | H+ + Hexanoyl-ACP (n-C6:0ACP) + Malonyl-[acyl-carrier protein] -> 3-Oxooctanoyl-[acyl-carrier protein] + Acyl carrier protein + CO2 | cytosol | 2.3.1.86 | WP_013724283.1 or WP_039240634.1 | -
3OAR80: 3-oxoacyl-[acyl-carrier-protein] reductase (n-C8:0) | 3-Oxooctanoyl-[acyl-carrier protein] + H+ + Nicotinamide adenine dinucleotide phosphate - reduced <-> (R)-3-Hydroxyoctanoyl-[acyl-carrier protein] + Nicotinamide adenine dinucleotide phosphate | cytosol | 2.3.1.86 | WP_013724282.1 or WP_013725835.1 | -
3HAD80: 3-hydroxyacyl-[acyl-carrier-protein] dehydratase (n-C8:0) | (R)-3-Hydroxyoctanoyl-[acyl-carrier protein] -> H2O + Trans-Oct-2-enoyl-[acyl-carrier protein] | cytosol | 4.2.1.59 | WP_013724285.1 | -
EAR80x: Enoyl-[acyl-carrier-protein] reductase (NADH) (n-C8:0) | H+ + Nicotinamide adenine dinucleotide - reduced + Trans-Oct-2-enoyl-[acyl-carrier protein] -> Nicotinamide adenine dinucleotide + Octanoyl-ACP (n-C8:0ACP) | cytosol | 2.3.1.- | WP_013724280.1 | -
3OAS100: 3-oxoacyl-[acyl-carrier-protein] synthase (n-C10:0) | H+ + Malonyl-[acyl-carrier protein] + Octanoyl-ACP (n-C8:0ACP) -> 3-Oxodecanoyl-[acyl-carrier protein] + Acyl carrier protein + CO2 | cytosol | 2.3.1.86 | WP_013724283.1 or WP_039240634.1 | -
3OAR100: 3-oxoacyl-[acyl-carrier-protein] reductase (n-C10:0) | 3-Oxodecanoyl-[acyl-carrier protein] + H+ + Nicotinamide adenine dinucleotide phosphate - reduced <-> (R)-3-Hydroxydecanoyl-[acyl-carrier protein] + Nicotinamide adenine dinucleotide phosphate | cytosol | 2.3.1.86 | WP_013724282.1 or WP_013725835.1 | -
3HAD100: 3-hydroxyacyl-[acyl-carrier-protein] dehydratase (n-C10:0) | (R)-3-Hydroxydecanoyl-[acyl-carrier protein] -> H2O + Trans-Dec-2-enoyl-[acyl-carrier protein] | cytosol | 4.2.1.59 | WP_013724285.1 | -
EAR100x: Enoyl-[acyl-carrier-protein] reductase (NADH) (n-C10:0) | H+ + Nicotinamide adenine dinucleotide - reduced + Trans-Dec-2-enoyl-[acyl-carrier protein] -> Decanoyl-ACP (n-C10:0ACP) + Nicotinamide adenine dinucleotide | cytosol | 2.3.1.- | WP_013724280.1 | -
3OAS120: 3-oxoacyl-[acyl-carrier-protein] synthase (n-C12:0) | Decanoyl-ACP (n-C10:0ACP) + H+ + Malonyl-[acyl-carrier protein] -> 3-Oxododecanoyl-[acyl-carrier protein] + Acyl carrier protein + CO2 | cytosol | 2.3.1.86 | WP_013724283.1 or WP_039240634.1 | -
3OAR120: 3-oxoacyl-[acyl-carrier-protein] reductase (n-C12:0) | 3-Oxododecanoyl-[acyl-carrier protein] + H+ + Nicotinamide adenine dinucleotide phosphate - reduced <-> (R)-3-Hydroxydodecanoyl-[acyl-carrier protein] + Nicotinamide adenine dinucleotide phosphate | cytosol | 2.3.1.86 | WP_013724282.1 or WP_013725835.1 | -
3HAD120: 3-hydroxyacyl-[acyl-carrier-protein] dehydratase (n-C12:0) | (R)-3-Hydroxydodecanoyl-[acyl-carrier protein] -> H2O + Trans-Dodec-2-enoyl-[acyl-carrier protein] | cytosol | 4.2.1.59 | WP_013724285.1 | -
EAR120x: Enoyl-[acyl-carrier-protein] reductase (NADH) (n-C12:0) | H+ + Nicotinamide adenine dinucleotide - reduced + Trans-Dodec-2-enoyl-[acyl-carrier protein] -> Dodecanoyl-ACP (n-C12:0ACP) + Nicotinamide adenine dinucleotide | cytosol | 2.3.1.- | WP_013724280.1 | -
3OAS140: 3-oxoacyl-[acyl-carrier-protein] synthase (n-C14:0) | Dodecanoyl-ACP (n-C12:0ACP) + H+ + Malonyl-[acyl-carrier protein] -> 3-Oxotetradecanoyl-[acyl-carrier protein] + Acyl carrier protein + CO2 | cytosol | 2.3.1.86 | WP_013724283.1 or WP_039240634.1 | -
3OAR140: 3-oxoacyl-[acyl-carrier-protein] reductase (n-C14:0) | 3-Oxotetradecanoyl-[acyl-carrier protein] + H+ + Nicotinamide adenine dinucleotide phosphate - reduced <-> (R)-3-Hydroxytetradecanoyl-[acyl-carrier protein] + Nicotinamide adenine dinucleotide phosphate | cytosol | 2.3.1.86 | WP_013724282.1 or WP_013725835.1 | -
3HAD140: 3-hydroxyacyl-[acyl-carrier-protein] dehydratase (n-C14:0) | (R)-3-Hydroxytetradecanoyl-[acyl-carrier protein] -> H2O + Trans-Tetradec-2-enoyl-[acyl-carrier protein] | cytosol | 4.2.1.59 | WP_013724285.1 | -
EAR140x: Enoyl-[acyl-carrier-protein] reductase (NADH) (n-C14:0) | H+ + Nicotinamide adenine dinucleotide - reduced + Trans-Tetradec-2-enoyl-[acyl-carrier protein] -> Myristoyl-ACP (n-C14:0ACP) + Nicotinamide adenine dinucleotide | cytosol | 2.3.1.- | WP_013724280.1 | -
3OAS160: 3-oxoacyl-[acyl-carrier-protein] synthase (n-C16:0) | H+ + Malonyl-[acyl-carrier protein] + Myristoyl-ACP (n-C14:0ACP) -> 3-Oxohexadecanoyl-[acyl-carrier protein] + Acyl carrier protein + CO2 | cytosol | 2.3.1.86 | WP_013724283.1 or WP_039240634.1 | -
3OAR160: 3-oxoacyl-[acyl-carrier-protein] reductase (n-C16:0) | 3-Oxohexadecanoyl-[acyl-carrier protein] + H+ + Nicotinamide adenine dinucleotide phosphate - reduced <-> R-3-hydroxypalmitoyl-[acyl-carrier protein] + Nicotinamide adenine dinucleotide phosphate | cytosol | 2.3.1.86 | WP_013724282.1 or WP_013725835.1 | -
3HAD160: 3-hydroxyacyl-[acyl-carrier-protein] dehydratase (n-C16:0) | R-3-hydroxypalmitoyl-[acyl-carrier protein] -> H2O + Trans-Hexadec-2-enoyl-[acyl-carrier protein] | cytosol | 4.2.1.59 | WP_013724285.1 | -
EAR160x: Enoyl-[acyl-carrier-protein] reductase (NADH) (n-C16:0) | H+ + Nicotinamide adenine dinucleotide - reduced + Trans-Hexadec-2-enoyl-[acyl-carrier protein] -> Nicotinamide adenine dinucleotide + Palmitoyl-ACP (n-C16:0ACP) | cytosol | 1.3.1.9 | WP_013724280.1 | -
3OAS180: 3-oxoacyl-[acyl-carrier-protein] synthase (n-C18:0) | H+ + Malonyl-[acyl-carrier protein] + Palmitoyl-ACP (n-C16:0ACP) -> 3-Oxooctadecanoyl-[acyl-carrier protein] + Acyl carrier protein + CO2 | cytosol | 2.3.1.41 | WP_013724283.1 or WP_039240634.1 | -
3OAR180: 3-oxoacyl-[acyl-carrier-protein] reductase (n-C18:0) | 3-Oxooctadecanoyl-[acyl-carrier protein] + H+ + Nicotinamide adenine dinucleotide phosphate - reduced <-> (R)-3-Hydroxyoctadecanoyl-[acyl-carrier protein] + Nicotinamide adenine dinucleotide phosphate | cytosol | 1.1.1.100 | WP_013724282.1 or WP_013725835.1 | -
3HAD180: 3-hydroxyacyl-[acyl-carrier-protein] dehydratase (n-C18:0) | (R)-3-Hydroxyoctadecanoyl-[acyl-carrier protein] -> H2O + Trans-octadec-2-enoyl-[acyl-carrier protein] | cytosol | 4.2.1.61 | WP_013724285.1 | -
EAR180x: Enoyl-[acyl-carrier-protein] reductase (NADH) (n-C18:0) | H+ + Nicotinamide adenine dinucleotide - reduced + Trans-octadec-2-enoyl-[acyl-carrier protein] -> Nicotinamide adenine dinucleotide + Octadecanoyl-ACP (n-C18:0ACP) | cytosol | 1.3.1.9 | WP_013724280.1 | -
AACPS5: Acyl-[acyl-carrier-protein] synthetase  (n-C18:1) | Acyl carrier protein + ATP + Octadecenoate (n-C18:1) -> AMP + Cis-octadec-11-enoyl-[acyl-carrier protein] (n-C18:1) + Diphosphate | cytosol | - | - | -
AACPS6: Acyl-[acyl-carrier-protein] synthetase  (n-C18:0) | Acyl carrier protein + ATP + Octadecanoate (n-C18:0) -> AMP + Octadecanoyl-ACP (n-C18:0ACP) + Diphosphate | cytosol | 6.2.1.20 | - | -
T2DECAI: Trans-2-decenoyl-ACP isomerase | Trans-Dec-2-enoyl-[acyl-carrier protein] <-> Cis-dec-3-enoyl-[acyl-carrier protein] (n-C10:1) | cytosol | - | - | -
3OAS121: 3-oxoacyl-[acyl-carrier-protein] synthase (n-C12:1) | Cis-dec-3-enoyl-[acyl-carrier protein] (n-C10:1) + H+ + Malonyl-[acyl-carrier protein] -> 3-oxo-cis-dodec-5-enoyl-[acyl-carrier protein] + Acyl carrier protein + CO2 | cytosol | 2.3.1.41 | WP_013724283.1 or WP_039240634.1 | -
3OAR121: 3-oxoacyl-[acyl-carrier-protein] reductase (n-C12:1) | 3-oxo-cis-dodec-5-enoyl-[acyl-carrier protein] + H+ + Nicotinamide adenine dinucleotide phosphate - reduced -> (R)-3-hydroxy-cis-dodec-5-enoyl-[acyl-carrier protein] + Nicotinamide adenine dinucleotide phosphate | cytosol | 1.1.1.100 | WP_013724282.1 or WP_013725835.1 | -
3HAD121: 3-hydroxyacyl-[acyl-carrier-protein] dehydratase (n-C12:1) | (R)-3-hydroxy-cis-dodec-5-enoyl-[acyl-carrier protein] -> H2O + Trans-3-cis-5-dodecenoyl-[acyl-carrier protein] | cytosol | 4.2.1.61 | WP_013724285.1 | -
EAR121x: Enoyl-[acyl-carrier-protein] reductase (NADH) (n-C12:1) | H+ + Nicotinamide adenine dinucleotide - reduced + Trans-3-cis-5-dodecenoyl-[acyl-carrier protein] -> Cis-dodec-5-enoyl-[acyl-carrier protein] (n-C12:1) + Nicotinamide adenine dinucleotide | cytosol | 1.3.1.9 | WP_013724280.1 | -
3OAS141: 3-oxoacyl-[acyl-carrier-protein] synthase (n-C14:1) | Cis-dodec-5-enoyl-[acyl-carrier protein] (n-C12:1) + H+ + Malonyl-[acyl-carrier protein] -> 3-oxo-cis-myristol-7-eoyl-[acyl-carrier protein] + Acyl carrier protein + CO2 | cytosol | 2.3.1.41 | WP_013724283.1 or WP_039240634.1 | -
3OAR141: 3-oxoacyl-[acyl-carrier-protein] reductase (n-C14:1) | 3-oxo-cis-myristol-7-eoyl-[acyl-carrier protein] + H+ + Nicotinamide adenine dinucleotide phosphate - reduced -> (R)-3-hydroxy-cis-myristol-7-eoyl-[acyl-carrier protein] + Nicotinamide adenine dinucleotide phosphate | cytosol | 1.1.1.100 | WP_013724282.1 or WP_013725835.1 | -
3HAD141: 3-hydroxyacyl-[acyl-carrier-protein] dehydratase (n-C14:1) | (R)-3-hydroxy-cis-myristol-7-eoyl-[acyl-carrier protein] -> H2O + Trans-3-cis-7-myristoleoyl-[acyl-carrier protein] | cytosol | 4.2.1.61 | WP_013724285.1 | -
EAR141x: Enoyl-[acyl-carrier-protein] reductase (NADH) (n-C14:1) | H+ + Nicotinamide adenine dinucleotide - reduced + Trans-3-cis-7-myristoleoyl-[acyl-carrier protein] -> Nicotinamide adenine dinucleotide + Cis-tetradec-7-enoyl-[acyl-carrier protein] (n-C14:1) | cytosol | 1.3.1.9 | WP_013724280.1 | -
3OAS161: 3-oxoacyl-[acyl-carrier-protein] synthase (n-C16:1) | H+ + Malonyl-[acyl-carrier protein] + Cis-tetradec-7-enoyl-[acyl-carrier protein] (n-C14:1) -> 3-oxo-cis-palm-9-eoyl-[acyl-carrier protein] + Acyl carrier protein + CO2 | cytosol | 2.3.1.41 | WP_013724283.1 or WP_039240634.1 | -
3OAR161: 3-oxoacyl-[acyl-carrier-protein] reductase (n-C16:1) | 3-oxo-cis-palm-9-eoyl-[acyl-carrier protein] + H+ + Nicotinamide adenine dinucleotide phosphate - reduced -> (R)-3-hydroxy-cis-palm-9-eoyl-[acyl-carrier protein] + Nicotinamide adenine dinucleotide phosphate | cytosol | 1.1.1.100 | WP_013724282.1 or WP_013725835.1 | -
3HAD161: 3-hydroxyacyl-[acyl-carrier-protein] dehydratase (n-C16:1) | (R)-3-hydroxy-cis-palm-9-eoyl-[acyl-carrier protein] -> H2O + Trans-3-cis-9-palmitoleoyl-[acyl-carrier protein] | cytosol | 4.2.1.61 | WP_013724285.1 | -
EAR161x: Enoyl-[acyl-carrier-protein] reductase (NADH) (n-C16:1) | H+ + Nicotinamide adenine dinucleotide - reduced + Trans-3-cis-9-palmitoleoyl-[acyl-carrier protein] -> Cis-hexadec-9-enoyl-[acyl-carrier protein] (n-C16:1) + Nicotinamide adenine dinucleotide | cytosol | 1.3.1.9 | WP_013724280.1 | -
3OAS181: 3-oxoacyl-[acyl-carrier-protein] synthase (n-C18:1) | H+ + Cis-hexadec-9-enoyl-[acyl-carrier protein] (n-C16:1) + Malonyl-[acyl-carrier protein] -> 3-oxo-cis-vacc-11-enoyl-[acyl-carrier protein] + Acyl carrier protein + CO2 | cytosol | 2.3.1.179 | WP_013724283.1 or WP_039240634.1 | -
3OAR181: 3-oxoacyl-[acyl-carrier-protein] reductase (n-C18:1) | 3-oxo-cis-vacc-11-enoyl-[acyl-carrier protein] + H+ + Nicotinamide adenine dinucleotide phosphate - reduced -> (R)-3-hydroxy-cis-vacc-11-enoyl-[acyl-carrier protein] + Nicotinamide adenine dinucleotide phosphate | cytosol | 1.1.1.100 | WP_013724282.1 or WP_013725835.1 | -
3HAD181: 3-hydroxyacyl-[acyl-carrier-protein] dehydratase (n-C18:1) | (R)-3-hydroxy-cis-vacc-11-enoyl-[acyl-carrier protein] -> H2O + Trans-3-cis-11-vacceoyl-[acyl-carrier protein] | cytosol | 4.2.1.61 | WP_013724285.1 | -
EAR181x: Enoyl-[acyl-carrier-protein] reductase (NADH) (n-C18:1) | H+ + Nicotinamide adenine dinucleotide - reduced + Trans-3-cis-11-vacceoyl-[acyl-carrier protein] -> Nicotinamide adenine dinucleotide + Cis-octadec-11-enoyl-[acyl-carrier protein] (n-C18:1) | cytosol | 1.3.1.9 | WP_013724280.1 | -
ALAALAr: D-alanine-D-alanine ligase (reversible) | 2 D-Alanine + ATP <-> ADP + D-Alanyl-D-alanine + H+ + Phosphate | cytosol | 6.3.2.4 | WP_013725377.1 or WP_013726463.1 | -
UGMDDS: UDP-N-acetylmuramoyl-L-alanyl-D-glutamyl-meso-2,6-diaminopimeloyl-D-alanyl-D-alanine synthetase | D-Alanyl-D-alanine + ATP + UDP-N-acetylmuramoyl-L-alanyl-D-gamma-glutamyl-meso-2,6-diaminopimelate -> ADP + H+ + Phosphate + UDP-N-acetylmuramoyl-L-alanyl-D-glutamyl-meso-2,6-diaminopimeloyl-D-alanyl-D-alanine | cytosol | 6.3.2.10 | WP_013725374.1 | -
PAPPT3: Phospho-N-acetylmuramoyl-pentapeptide-transferase (meso-2,6-diaminopimelate) | Undecaprenyl phosphate + UDP-N-acetylmuramoyl-L-alanyl-D-glutamyl-meso-2,6-diaminopimeloyl-D-alanyl-D-alanine -> Undecaprenyl-diphospho-N-acetylmuramoyl-L-alanyl-D-glutamyl-meso-2,6-diaminopimeloyl-D-alanyl-D-alanine + UMP | cytosol | 2.7.8.13 | WP_013725375.1 | -
UAGPT3: UDP-N-acetylglucosamine-N-acetylmuramyl-(pentapeptide)pyrophosphoryl-undecaprenol N-acetylglucosamine transferase | UDP-N-acetyl-D-glucosamine + Undecaprenyl-diphospho-N-acetylmuramoyl-L-alanyl-D-glutamyl-meso-2,6-diaminopimeloyl-D-alanyl-D-alanine -> H+ + Undecaprenyl-diphospho-N-acetylmuramoyl-(N-acetylglucosamine)-L-ala-D-glu-meso-2,6-diaminopimeloyl-D-ala-D-ala + UDP | cytosol | 2.4.1.227 | WP_013725780.1 | -
UAAGMDt: PBP substrate translocator | Undecaprenyl-diphospho-N-acetylmuramoyl-(N-acetylglucosamine)-L-ala-D-glu-meso-2,6-diaminopimeloyl-D-ala-D-ala [cytosol] <-> Undecaprenyl-diphospho-N-acetylmuramoyl-(N-acetylglucosamine)-L-ala-D-glu-meso-2,6-diaminopimeloyl-D-ala-D-ala [extracellular space] | several | - | WP_013725378.1 | -
MPTG2ex: Murein polymerizing transglycosylase 2 (three linked units) | Two linked disacharide pentapeptide murein units (uncrosslinked, middle of chain) + Undecaprenyl-diphospho-N-acetylmuramoyl-(N-acetylglucosamine)-L-ala-D-glu-meso-2,6-diaminopimeloyl-D-ala-D-ala -> H+ + Three linked disacharide pentapeptide murein units (uncrosslinked, middle of chain) + Undecaprenyl diphosphate | extracellular space | - | WP_013725238.1 | -
MCTP2Aex: Murein crosslinking transpeptidase 1A:(A2pm->D-ala) (periplasm) | Three linked disacharide pentapeptide murein units (uncrosslinked, middle of chain) -> 2 D-Alanine + Three disacharide linked murein units (pentapeptide crosslinked tetrapeptide (A2pm->D-ala) tetrapeptide corsslinked tetrapeptide (A2pm->D-ala)) (middle of chain) | extracellular space | - | WP_013725091.1 or WP_013725238.1 | -
MDDCP2ex: Murein D,D-carboxypeptidase (murein5px4px4p) (periplasm) | H2O + Three disacharide linked murein units (pentapeptide crosslinked tetrapeptide (A2pm->D-ala) tetrapeptide corsslinked tetrapeptide (A2pm->D-ala)) (middle of chain) -> D-Alanine + Three disacharide linked murein units (tetrapeptide crosslinked tetrapeptide (A2pm->D-ala) & tetrapeptide corsslinked tetrapeptide (A2pm->D-ala)) (middle of chain) | extracellular space | 3.4.16.4 | WP_080008825.1 | -
UDCPDPex: Undecaprenyl-diphosphatase (periplasm) | H2O + Undecaprenyl diphosphate -> H+ + Phosphate + Undecaprenyl phosphate | extracellular space | - | WP_013726090.1 | -
MPTGex: Murein polymerizing transglycosylase | 2 Undecaprenyl-diphospho-N-acetylmuramoyl-(N-acetylglucosamine)-L-ala-D-glu-meso-2,6-diaminopimeloyl-D-ala-D-ala -> 2 H+ + Two linked disacharide pentapeptide murein units (uncrosslinked, middle of chain) + 2 Undecaprenyl diphosphate | extracellular space | - | WP_013725238.1 | -
MCTP1Aex: Murein crosslinking transpeptidase 1A:(A2pm->D-ala) (periplasm) | Two linked disacharide pentapeptide murein units (uncrosslinked, middle of chain) -> D-Alanine + Two disacharide linked murein units, pentapeptide crosslinked tetrapeptide (A2pm->D-ala) (middle of chain) | extracellular space | - | WP_013725091.1 or WP_013725238.1 | -
MDDCP1ex: Murein D,D-carboxypeptidase (murein5px4p) (periplasm) | H2O + Two disacharide linked murein units, pentapeptide crosslinked tetrapeptide (A2pm->D-ala) (middle of chain) -> D-Alanine + Two disacharide linked murein units, tetrapeptide corsslinked tetrapeptide (A2pm->D-ala) (middle of chain) | extracellular space | 3.4.16.4 | WP_080008825.1 | -
MCTP1Bex: Murein crosslinking transpeptidase 1B:(A2pm->A2pm) (periplasm) | Two linked disacharide pentapeptide murein units (uncrosslinked, middle of chain) -> D-Alanyl-D-alanine + Two disacharide linked murein units, pentapeptide corsslinked tripeptide (A2pm->A2pm) (middle of chain) | extracellular space | - | WP_013725238.1 | -
MDDCP3ex: Murein D,D-carboxypeptidase (murein5p5p) (periplasm) | H2O + Two linked disacharide pentapeptide murein units (uncrosslinked, middle of chain) -> D-Alanine + Two linked disacharide pentapeptide and tetrapeptide murein units (uncrosslinked, middle of chain) | extracellular space | 3.4.16.4 | WP_080008825.1 | -
MDDCP4ex: Murein D,D-carboxypeptidase (murein5p4p) (periplasm) | H2O + Two linked disacharide pentapeptide and tetrapeptide murein units (uncrosslinked, middle of chain) -> D-Alanine + Two linked disacharide tetrapeptide murein units (uncrosslinked, middle of chain) | extracellular space | 3.4.16.4 | WP_080008825.1 | -
ETHAAL: Ethanolamine ammonia-lyase | Ethanolamine -> Acetaldehyde + Ammonium | cytosol | 4.3.1.7 | - | -
FACOAE181: Fatty-acid-CoA thioesterase (octadecenoate) | H2O + Octadecenoyl-CoA (n-C18:1CoA) -> Coenzyme A + H+ + Octadecenoate (n-C18:1) | cytosol | - | - | -
FACOAE60: Fatty-acid-CoA thioesterase (hexanoate) | H2O + Hexanoyl-CoA (n-C6:0CoA) -> Coenzyme A + H+ + Hexanoate (n-C6:0) | cytosol | - | - | -
FACOAL120t2pp: Fatty-acid-CoA ligase (dodecanoate transport via vectoral Co-A coupling) | ATP [cytosol] + Coenzyme A [cytosol] + Dodecanoate (n-C12:0) [periplasm] + H+ [periplasm] -> AMP [cytosol] + Dodecanoyl-CoA (n-C12:0CoA) [cytosol] + H+ [cytosol] + Diphosphate [cytosol] | several | - | - | -
FACOAL161t2pp: Fatty-acid-CoA ligase (hexadecenoate transport via vectoral Co-A coupling) | ATP [cytosol] + Coenzyme A [cytosol] + H+ [periplasm] + Hexadecenoate (n-C16:1) [periplasm] -> AMP [cytosol] + H+ [cytosol] + Hexadecenoyl-CoA (n-C16:1CoA) [cytosol] + Diphosphate [cytosol] | several | - | - | -
G1PACT: Glucosamine-1-phosphate N-acetyltransferase | Acetyl-CoA + D-Glucosamine 1-phosphate -> N-Acetyl-D-glucosamine 1-phosphate + Coenzyme A + H+ | cytosol | 2.3.1.157 | WP_013724376.1 or WP_013725330.1 | -
UAGDP: UDP-N-acetylglucosamine diphosphorylase | N-Acetyl-D-glucosamine 1-phosphate + H+ + UTP -> Diphosphate + UDP-N-acetyl-D-glucosamine | cytosol | 2.7.7.23 | WP_013724376.1 or WP_013725330.1 | -
UAGCVT: UDP-N-acetylglucosamine 1-carboxyvinyltransferase | Phosphoenolpyruvate + UDP-N-acetyl-D-glucosamine -> Phosphate + UDP-N-acetyl-3-O-(1-carboxyvinyl)-D-glucosamine | cytosol | 2.5.1.7 | WP_013726433.1 or WP_029169428.1 | -
UAPGR: UDP-N-acetylenolpyruvoylglucosamine reductase | H+ + Nicotinamide adenine dinucleotide phosphate - reduced + UDP-N-acetyl-3-O-(1-carboxyvinyl)-D-glucosamine -> Nicotinamide adenine dinucleotide phosphate + UDP-N-acetylmuramate | cytosol | 1.3.1.98 | WP_013724647.1 | -
UAMAS: UDP-N-acetylmuramoyl-L-alanine synthetase | L-Alanine + ATP + UDP-N-acetylmuramate -> ADP + H+ + Phosphate + UDP-N-acetylmuramoyl-L-alanine | cytosol | 6.3.2.8 | WP_013724373.1 | -
UAMAGS: UDP-N-acetylmuramoyl-L-alanyl-D-glutamate synthetase | ATP + D-Glutamate + UDP-N-acetylmuramoyl-L-alanine -> ADP + H+ + Phosphate + UDP-N-acetylmuramoyl-L-alanyl-D-glutamate | cytosol | 6.3.2.9 | WP_013724404.1 | -
UAAGDS: UDP-N-acetylmuramoyl-L-alanyl-D-glutamyl-meso-2,6-diaminopimelate synthetase | Meso-2,6-Diaminoheptanedioate + ATP + UDP-N-acetylmuramoyl-L-alanyl-D-glutamate -> ADP + H+ + Phosphate + UDP-N-acetylmuramoyl-L-alanyl-D-gamma-glutamyl-meso-2,6-diaminopimelate | cytosol | 6.3.2.13 | WP_013724967.1 or WP_013725373.1 | -
GALUi: UTP-glucose-1-phosphate uridylyltransferase (irreversible) | D-Glucose 1-phosphate + H+ + UTP -> Diphosphate + UDPglucose | cytosol | 2.7.7.9 | WP_013724935.1 | -
UDPGD: UDPglucose 6-dehydrogenase | H2O + 2 Nicotinamide adenine dinucleotide + UDPglucose -> 3 H+ + 2 Nicotinamide adenine dinucleotide - reduced + UDP-D-glucuronate | cytosol | 1.1.1.22 | WP_013724931.1 or WP_013725204.1 | -
GF6PTA: Glutamine-fructose-6-phosphate transaminase | D-Fructose 6-phosphate + L-Glutamine -> D-Glucosamine 6-phosphate + L-Glutamate | cytosol | 2.6.1.16 | WP_013724495.1 or WP_013726352.1 | -
PGAMT: Phosphoglucosamine mutase | D-Glucosamine 1-phosphate <-> D-Glucosamine 6-phosphate | cytosol | 5.4.2.10 | WP_013724494.1 | -
GLUR: Glutamate racemase | D-Glutamate <-> L-Glutamate | cytosol | 5.1.1.3 | WP_013726559.1 | -
MDDCP5ex: Murein D,D-carboxypeptidase (murein5p3p) (periplasm) | H2O + Two linked disacharide pentapeptide and tripeptide murein units (uncrosslinked, middle of chain) -> D-Alanine + Two linked disacharide tetrapeptide and tripeptide murein units (uncrosslinked, middle of chain) | extracellular space | 3.4.16.4 | WP_080008825.1 | -
UDCPDP: Undecaprenyl-diphosphatase | H2O + Undecaprenyl diphosphate -> H+ + Phosphate + Undecaprenyl phosphate | cytosol | - | WP_013726090.1 | -
GDPMNP: GDP-mannose phyrophosphatase | GDP-D-mannose + H2O -> GMP + 2 H+ + D-Mannose 1-phosphate | cytosol | 3.6.1.21 | - | -
MAN1PT2: Mannose-1-phosphate guanylyltransferase (GDP) | GDP + H+ + D-Mannose 1-phosphate -> GDP-D-mannose + Phosphate | cytosol | 2.7.7.22 | WP_013725317.1 or WP_019278548.1 or WP_080008830.1 | -